Reactions with no subsystem in an organism or community that the file does not name (part 49 of 113)
Subsystem of modelKMX_galactosidase (edkerk/pcSecYeastSpecies), a genome-scale metabolic model of an organism or community that the file does not name. It holds 17129 reactions and 738 genes.

- KLMA 40228 peptide -> KLMA 40228 folding in the nucleus. KLMA_40228 folding into n, no gene assigned.
- KLMA 40228 folding -> KLMA 40228 misfolding in the nucleus. KLMA_40228 Misfolding, no gene assigned.
- KLMA 40228 misfolding -> KLMA 40228 subunit in the nucleus. KLMA_40228 Misfolding, no gene assigned.
- KLMA 40243 peptide -> KLMA 40243 folding in the nucleus. KLMA_40243 folding into n, no gene assigned.
- KLMA 40243 folding -> KLMA 40243 misfolding in the nucleus. KLMA_40243 Misfolding, no gene assigned.
- KLMA 40243 misfolding -> KLMA 40243 subunit in the nucleus. KLMA_40243 Misfolding, no gene assigned.
- KLMA 40251 peptide -> KLMA 40251 folding in the nucleus. KLMA_40251 folding into n, no gene assigned.
- KLMA 40251 folding -> KLMA 40251 misfolding in the nucleus. KLMA_40251 Misfolding, no gene assigned.
- KLMA 40251 misfolding -> KLMA 40251 subunit in the nucleus. KLMA_40251 Misfolding, no gene assigned.
- KLMA 40302 peptide -> KLMA 40302 folding in the nucleus. KLMA_40302 folding into n, no gene assigned.
- KLMA 40302 folding -> KLMA 40302 misfolding in the nucleus. KLMA_40302 Misfolding, no gene assigned.
- KLMA 40302 misfolding -> KLMA 40302 subunit in the nucleus. KLMA_40302 Misfolding, no gene assigned.
- KLMA 40328 peptide -> KLMA 40328 folding in the nucleus. KLMA_40328 folding into n, no gene assigned.
- KLMA 40328 folding -> KLMA 40328 misfolding in the nucleus. KLMA_40328 Misfolding, no gene assigned.
- KLMA 40328 misfolding -> KLMA 40328 subunit in the nucleus. KLMA_40328 Misfolding, no gene assigned.
- KLMA 40369 peptide -> KLMA 40369 folding in the nucleus. KLMA_40369 folding into n, no gene assigned.
- KLMA 40369 folding -> KLMA 40369 misfolding in the nucleus. KLMA_40369 Misfolding, no gene assigned.
- KLMA 40369 misfolding -> KLMA 40369 subunit in the nucleus. KLMA_40369 Misfolding, no gene assigned.
- KLMA 40375 peptide -> KLMA 40375 folding in the nucleus. KLMA_40375 folding into n, no gene assigned.
- KLMA 40375 folding -> KLMA 40375 misfolding in the nucleus. KLMA_40375 Misfolding, no gene assigned.
- KLMA 40375 misfolding -> KLMA 40375 subunit in the nucleus. KLMA_40375 Misfolding, no gene assigned.
- KLMA 40422 peptide -> KLMA 40422 folding in the nucleus. KLMA_40422 folding into n, no gene assigned.
- KLMA 40422 folding -> KLMA 40422 misfolding in the nucleus. KLMA_40422 Misfolding, no gene assigned.
- KLMA 40422 misfolding -> KLMA 40422 subunit in the nucleus. KLMA_40422 Misfolding, no gene assigned.
- KLMA 40430 peptide -> KLMA 40430 folding in the nucleus. KLMA_40430 folding into n, no gene assigned.
- KLMA 40430 folding -> KLMA 40430 misfolding in the nucleus. KLMA_40430 Misfolding, no gene assigned.
- KLMA 40430 misfolding -> KLMA 40430 subunit in the nucleus. KLMA_40430 Misfolding, no gene assigned.
- KLMA 40431 peptide -> KLMA 40431 folding in the nucleus. KLMA_40431 folding into n, no gene assigned.
- KLMA 40431 folding -> KLMA 40431 misfolding in the nucleus. KLMA_40431 Misfolding, no gene assigned.
- KLMA 40431 misfolding -> KLMA 40431 subunit in the nucleus. KLMA_40431 Misfolding, no gene assigned.
- KLMA 40435 peptide -> KLMA 40435 folding in the nucleus. KLMA_40435 folding into n, no gene assigned.
- KLMA 40435 folding -> KLMA 40435 misfolding in the nucleus. KLMA_40435 Misfolding, no gene assigned.
- KLMA 40435 misfolding -> KLMA 40435 subunit in the nucleus. KLMA_40435 Misfolding, no gene assigned.
- KLMA 40500 peptide -> KLMA 40500 folding in the nucleus. KLMA_40500 folding into n, no gene assigned.
- KLMA 40500 folding -> KLMA 40500 misfolding in the nucleus. KLMA_40500 Misfolding, no gene assigned.
- KLMA 40500 misfolding -> KLMA 40500 subunit in the nucleus. KLMA_40500 Misfolding, no gene assigned.
- KLMA 40503 peptide -> KLMA 40503 folding in the nucleus. KLMA_40503 folding into n, no gene assigned.
- KLMA 40503 folding -> KLMA 40503 misfolding in the nucleus. KLMA_40503 Misfolding, no gene assigned.
- KLMA 40503 misfolding -> KLMA 40503 subunit in the nucleus. KLMA_40503 Misfolding, no gene assigned.
- KLMA_40522_OG_M1_M9_misf -> KLMA_40522_OG_M1_M9_misf_G1 in the endoplasmic reticulum. KLMA 40522 OG M1 M9 ERAD2B, no gene assigned.
- KLMA_40522_OG_M1_M9_misf_G3 -> KLMA_40522_OG_M1_M9_misf_G4 in the endoplasmic reticulum. KLMA 40522 OG M1 M9 GPImisfoldII, no gene assigned.
- KLMA_40522_OG_M1_M9_misf_G4 -> KLMA_40522_OG_M1_M9_misf_G5 in the endoplasmic reticulum. KLMA_40522_OG_M1_M9_Survaliancecplx formation of misfoled protein_Yos9p_Hrd3p_Hrd1p_Usa1p_Der1p, no gene assigned.
- KLMA 40522 misfolding -> KLMA 40522 subunit in the cytoplasm. KLMA_40522_degradation_misfolding_c, no gene assigned.
- 1196 ATP + 1196 H2O + KLMA 40522 subunit -> 1196 H+ + 1196 ADP + 1196 phosphate + 70 L-glycine + 88 L-serine + 45 L-glutamate + 29 L-glutamine + 58 L-aspartate + 57 L-alanine + 59 L-asparagine + 43 L-arginine + 58 L-threonine + 8 L-cysteine + 10 L-tryptophan + 10 L-methionine + 83 L-leucine + 61 L-valine + 61 L-isoleucine + 63 L-lysine + 26 L-proline + 21 L-histidine + 49 L-phenylalanine + 22 L-tyrosine in the cytoplasm. r_KLMA_40522_subunit_degradation, no gene assigned.
- KLMA_40522_OG_M1_M9_misf -> KLMA_40522_OG_M1_M9_misf2 in the endoplasmic reticulum. KLMA 40522 OG M1 M9 cycle accumulation, no gene assigned.
- 2 GDP-alpha-D-mannose[Golgi] + KLMA 40522 OG M1 M8[Golgi] -> 2 GDP[Golgi] + KLMA 40522 OG M1 M8 GNG G1[Golgi] in the Golgi. KLMA 40522 OG M1 M8 GLNG Golgi N linked glycosylation I sec Och1p complex, no gene assigned.
- 2 GDP-alpha-D-mannose[Golgi] + KLMA 40522 OG M1 M8 GNG G1[Golgi] -> 2 GDP[Golgi] + KLMA 40522 OG M1 M8 GNG G2[Golgi] in the Golgi. KLMA 40522 OG M1 M8 GLNG Golgi N linked glycosylation II sec MPOLI complex, no gene assigned.
- 15.6 GDP-alpha-D-mannose[Golgi] + KLMA 40522 OG M1 M8 GNG G2[Golgi] -> 15.6 GDP[Golgi] + KLMA 40522 OG M1 M8 GNG G3[Golgi] in the Golgi. KLMA 40522 OG M1 M8 GLNG Golgi N linked glycosylation III sec MPoLII complex, no gene assigned.
- 2 GDP-alpha-D-mannose[Golgi] + KLMA 40522 OG M1 M8 GNG G3[Golgi] -> 2 GDP[Golgi] + KLMA 40522 OG M1 M8 GNG G4[Golgi] in the Golgi. KLMA 40522 OG M1 M8 GLNG Golgi N linked glycosylation II sec Mnn1p Mnn2p Mnn5p complex, no gene assigned.
- 3 GDP-alpha-D-mannose[Golgi] + KLMA 40522 OG M1 M8 GNG G4[Golgi] -> 3 GDP[Golgi] + KLMA 40522 OG M1 M8 GNG G4 GOG G1[Golgi] in the Golgi. KLMA 40522 OG M1 M8 GNG G4 GLOG Golgi O linked manosylation I sec Kre2p ktr1p ktr3p complex, no gene assigned.
- 2 GDP-alpha-D-mannose[Golgi] + KLMA 40522 OG M1 M8 GNG G4 GOG G1[Golgi] -> 2 GDP[Golgi] + KLMA 40522 OG M1 M8 GNG G4 GOG G2[Golgi] in the Golgi. KLMA 40522 OG M1 M8 GNG G4 GLOG Golgi O linked manosylation II sec Mnn1p complex, no gene assigned.
- KLMA 40522 OG M1 M8 GNG G4 GOG G2[Golgi] -> KLMA 40522 OG M1 M8 GNG G4 GOG G2 mature[Golgi] in the Golgi. KLMA_40522_OG_M1_M8_GNG_G4_GOG_G2 Mature, no gene assigned.
- KLMA 40546 peptide -> KLMA 40546 folding in the nucleus. KLMA_40546 folding into n, no gene assigned.
- KLMA 40546 folding -> KLMA 40546 misfolding in the nucleus. KLMA_40546 Misfolding, no gene assigned.
- KLMA 40546 misfolding -> KLMA 40546 subunit in the nucleus. KLMA_40546 Misfolding, no gene assigned.
- KLMA 40555 peptide -> KLMA 40555 folding in the nucleus. KLMA_40555 folding into n, no gene assigned.
- KLMA 40555 folding -> KLMA 40555 misfolding in the nucleus. KLMA_40555 Misfolding, no gene assigned.
- KLMA 40555 misfolding -> KLMA 40555 subunit in the nucleus. KLMA_40555 Misfolding, no gene assigned.
- KLMA 40579 peptide -> KLMA 40579 folding in the nucleus. KLMA_40579 folding into n, no gene assigned.
- KLMA 40579 folding -> KLMA 40579 misfolding in the nucleus. KLMA_40579 Misfolding, no gene assigned.
- KLMA 40579 misfolding -> KLMA 40579 subunit in the nucleus. KLMA_40579 Misfolding, no gene assigned.
- KLMA 40607 peptide -> KLMA 40607 folding in the nucleus. KLMA_40607 folding into n, no gene assigned.
- KLMA 80365 folding [cytoplasm] + KLMA 80222 folding [cytoplasm] + KLMA 10786 folding [cytoplasm] + KLMA 60438 folding [cytoplasm] + KLMA 40482 folding [cytoplasm] + KLMA 20442 folding [cytoplasm] + KLMA 20742 folding [cytoplasm] + KLMA 70068 folding [cytoplasm] + KLMA 40189 folding [cytoplasm] + KLMA 40415 folding [cytoplasm] + KLMA 20091 folding [cytoplasm] + KLMA 20492 folding [cytoplasm] + KLMA 50210 folding [cytoplasm] + KLMA 40405 folding [cytoplasm] + KLMA 70297 folding [cytoplasm] + KLMA 50262 folding [cytoplasm] + KLMA 60313 folding [cytoplasm] + KLMA 20268 folding [cytoplasm] + KLMA 40577 folding [cytoplasm] + KLMA 40581 folding [cytoplasm] + KLMA 10700 folding [cytoplasm] + KLMA 20356 folding [cytoplasm] + KLMA 50264 folding [cytoplasm] + KLMA 40094 folding [cytoplasm] + KLMA 50008 folding [cytoplasm] + KLMA 50288 folding [cytoplasm] + KLMA 50170 folding [cytoplasm] + KLMA 60069 folding [cytoplasm] + KLMA 20590 folding [cytoplasm] + KLMA 20355 folding [cytoplasm] + KLMA 60491 folding [cytoplasm] + KLMA 10702 folding [cytoplasm] + KLMA 50200 folding [cytoplasm] + KLMA 80096 folding [cytoplasm] + KLMA 60540 folding [cytoplasm] + KLMA 80413 folding [cytoplasm] + KLMA 40443 folding [cytoplasm] + KLMA 20762 folding [cytoplasm] + KLMA 50559 folding [nucleus] + KLMA 30712 folding [cytoplasm] + KLMA 50245 folding [cytoplasm] + KLMA 40607 folding [nucleus] + KLMA 40039 folding [cytoplasm] + KLMA 10083 folding [cytoplasm] + KLMA 60504 folding [cytoplasm] + KLMA 70190 folding [cytoplasm] + KLMA 20783 folding [cytoplasm] + KLMA 70149 folding [cytoplasm] + KLMA 40452 folding [cytoplasm] + KLMA 20053 folding [cytoplasm] + KLMA 30264 folding [cytoplasm] + 2 KLMA 50473 folding [cytoplasm] + KLMA 50474 folding [cytoplasm] + KLMA 20403 folding [cytoplasm] + KLMA 20558 folding [cytoplasm] + KLMA 50194 folding [cytoplasm] + KLMA 40393 folding [cytoplasm] + KLMA 20054 folding [cytoplasm] + KLMA 70155 folding [cytoplasm] + KLMA 20495 folding [cytoplasm] + KLMA 10769 folding [cytoplasm] + KLMA 20318 folding [cytoplasm] + KLMA 40558 folding [cytoplasm] + KLMA 70358 folding [cytoplasm] + KLMA 10376 folding [cytoplasm] + KLMA 60532 folding [cytoplasm] + KLMA 40080 folding [cytoplasm] + KLMA 30066 folding [cytoplasm] + KLMA 10701 folding [cytoplasm] + KLMA 30664 folding [cytoplasm] + KLMA 20339 folding [cytoplasm] + KLMA 70037 folding [cytoplasm] + KLMA 30116 folding [cytoplasm] + KLMA 30115 folding [cytoplasm] -> Mach_Ribosome_complex[c] [cytoplasm]. Mach_Ribosome_complex_formation, no gene assigned.
- KLMA 40607 folding -> KLMA 40607 misfolding in the nucleus. KLMA_40607 Misfolding, no gene assigned.
- KLMA 40607 misfolding -> KLMA 40607 subunit in the nucleus. KLMA_40607 Misfolding, no gene assigned.
- KLMA 40619 peptide -> KLMA 40619 folding in the nucleus. KLMA_40619 folding into n, no gene assigned.
- KLMA 40619 folding -> KLMA 40619 misfolding in the nucleus. KLMA_40619 Misfolding, no gene assigned.
- KLMA 40619 misfolding -> KLMA 40619 subunit in the nucleus. KLMA_40619 Misfolding, no gene assigned.
- KLMA 50045 peptide -> KLMA 50045 folding in the nucleus. KLMA_50045 folding into n, no gene assigned.
- KLMA 50045 folding -> KLMA 50045 misfolding in the nucleus. KLMA_50045 Misfolding, no gene assigned.
- KLMA 50045 misfolding -> KLMA 50045 subunit in the nucleus. KLMA_50045 Misfolding, no gene assigned.
- KLMA 50057 peptide -> KLMA 50057 folding in the nucleus. KLMA_50057 folding into n, no gene assigned.
- KLMA 50057 folding -> KLMA 50057 misfolding in the nucleus. KLMA_50057 Misfolding, no gene assigned.
- KLMA 50057 misfolding -> KLMA 50057 subunit in the nucleus. KLMA_50057 Misfolding, no gene assigned.
- KLMA 50085 peptide -> KLMA 50085 folding in the nucleus. KLMA_50085 folding into n, no gene assigned.
- KLMA 50085 folding -> KLMA 50085 misfolding in the nucleus. KLMA_50085 Misfolding, no gene assigned.
- KLMA 50085 misfolding -> KLMA 50085 subunit in the nucleus. KLMA_50085 Misfolding, no gene assigned.
- KLMA 50119 peptide -> KLMA 50119 folding in the nucleus. KLMA_50119 folding into n, no gene assigned.
- KLMA 50119 folding -> KLMA 50119 misfolding in the nucleus. KLMA_50119 Misfolding, no gene assigned.
- KLMA 50119 misfolding -> KLMA 50119 subunit in the nucleus. KLMA_50119 Misfolding, no gene assigned.
- KLMA 50186 peptide -> KLMA 50186 folding in the nucleus. KLMA_50186 folding into n, no gene assigned.
- KLMA 50186 folding -> KLMA 50186 misfolding in the nucleus. KLMA_50186 Misfolding, no gene assigned.
- KLMA 50186 misfolding -> KLMA 50186 subunit in the nucleus. KLMA_50186 Misfolding, no gene assigned.
- KLMA_50194_M9_misf -> KLMA_50194_M9_misf_G1 in the endoplasmic reticulum. KLMA 50194 M9 ERAD2B, no gene assigned.
- KLMA_50194_M9_misf_G3 -> KLMA_50194_M9_misf_G4 in the endoplasmic reticulum. KLMA 50194 M9 GPImisfoldII, no gene assigned.
- KLMA_50194_M9_misf_G4 -> KLMA_50194_M9_misf_G5 in the endoplasmic reticulum. KLMA_50194_M9_Survaliancecplx formation of misfoled protein_Yos9p_Hrd3p_Hrd1p_Usa1p_Der1p, no gene assigned.
- KLMA 50194 misfolding -> KLMA 50194 subunit in the cytoplasm. KLMA_50194_degradation_misfolding_c, no gene assigned.
- 174 ATP + 174 H2O + KLMA 50194 subunit -> 174 H+ + 174 ADP + 174 phosphate + 6 L-glycine + 13 L-serine + 7 L-glutamate + 4 L-glutamine + 7 L-aspartate + 8 L-alanine + 3 L-asparagine + 11 L-arginine + 6 L-threonine + L-methionine + 11 L-leucine + 14 L-valine + 8 L-isoleucine + 18 L-lysine + 6 L-proline + 2 L-histidine + 7 L-phenylalanine + 3 L-tyrosine in the cytoplasm. r_KLMA_50194_subunit_degradation, no gene assigned.
- KLMA_50194_M9_misf -> KLMA_50194_M9_misf2 in the endoplasmic reticulum. KLMA 50194 M9 cycle accumulation, no gene assigned.
- GDP-alpha-D-mannose[Golgi] + KLMA 50194 M8[Golgi] -> GDP[Golgi] + KLMA 50194 M8 GNG G1[Golgi] in the Golgi. KLMA 50194 M8 GLNG Golgi N linked glycosylation I sec Och1p complex, no gene assigned.
- GDP-alpha-D-mannose[Golgi] + KLMA 50194 M8 GNG G1[Golgi] -> GDP[Golgi] + KLMA 50194 M8 GNG G2[Golgi] in the Golgi. KLMA 50194 M8 GLNG Golgi N linked glycosylation II sec MPOLI complex, no gene assigned.
- 7.8 GDP-alpha-D-mannose[Golgi] + KLMA 50194 M8 GNG G2[Golgi] -> 7.8 GDP[Golgi] + KLMA 50194 M8 GNG G3[Golgi] in the Golgi. KLMA 50194 M8 GLNG Golgi N linked glycosylation III sec MPoLII complex, no gene assigned.
- GDP-alpha-D-mannose[Golgi] + KLMA 50194 M8 GNG G3[Golgi] -> GDP[Golgi] + KLMA 50194 M8 GNG G4[Golgi] in the Golgi. KLMA 50194 M8 GLNG Golgi N linked glycosylation II sec Mnn1p Mnn2p Mnn5p complex, no gene assigned.
- KLMA 50194 M8 GNG G4[Golgi] -> KLMA 50194 M8 GNG G4 mature[Golgi] in the Golgi. KLMA_50194_M8_GNG_G4 Mature, no gene assigned.
- KLMA 50208 peptide -> KLMA 50208 folding in the nucleus. KLMA_50208 folding into n, no gene assigned.
- KLMA 50208 folding -> KLMA 50208 misfolding in the nucleus. KLMA_50208 Misfolding, no gene assigned.
- KLMA 50208 misfolding -> KLMA 50208 subunit in the nucleus. KLMA_50208 Misfolding, no gene assigned.
- KLMA 50291 peptide -> KLMA 50291 folding in the nucleus. KLMA_50291 folding into n, no gene assigned.
- KLMA 50291 folding -> KLMA 50291 misfolding in the nucleus. KLMA_50291 Misfolding, no gene assigned.
- KLMA 50291 misfolding -> KLMA 50291 subunit in the nucleus. KLMA_50291 Misfolding, no gene assigned.
- KLMA 50311 peptide -> KLMA 50311 folding in the nucleus. KLMA_50311 folding into n, no gene assigned.
- KLMA 50311 folding -> KLMA 50311 misfolding in the nucleus. KLMA_50311 Misfolding, no gene assigned.
- KLMA 50311 misfolding -> KLMA 50311 subunit in the nucleus. KLMA_50311 Misfolding, no gene assigned.
- KLMA 50356 peptide -> KLMA 50356 folding in the nucleus. KLMA_50356 folding into n, no gene assigned.
- KLMA 50356 folding -> KLMA 50356 misfolding in the nucleus. KLMA_50356 Misfolding, no gene assigned.
- KLMA 50356 misfolding -> KLMA 50356 subunit in the nucleus. KLMA_50356 Misfolding, no gene assigned.
- KLMA 50378 peptide -> KLMA 50378 folding in the nucleus. KLMA_50378 folding into n, no gene assigned.
- KLMA 50378 folding -> KLMA 50378 misfolding in the nucleus. KLMA_50378 Misfolding, no gene assigned.
- KLMA 50378 misfolding -> KLMA 50378 subunit in the nucleus. KLMA_50378 Misfolding, no gene assigned.
- KLMA 50385 peptide -> KLMA 50385 folding in the nucleus. KLMA_50385 folding into n, no gene assigned.
- KLMA 50385 folding -> KLMA 50385 misfolding in the nucleus. KLMA_50385 Misfolding, no gene assigned.
- KLMA 50385 misfolding -> KLMA 50385 subunit in the nucleus. KLMA_50385 Misfolding, no gene assigned.
- KLMA 50424 peptide -> KLMA 50424 folding in the nucleus. KLMA_50424 folding into n, no gene assigned.
- KLMA 50424 folding -> KLMA 50424 misfolding in the nucleus. KLMA_50424 Misfolding, no gene assigned.
- KLMA 50424 misfolding -> KLMA 50424 subunit in the nucleus. KLMA_50424 Misfolding, no gene assigned.
- KLMA 50430 peptide -> KLMA 50430 folding in the nucleus. KLMA_50430 folding into n, no gene assigned.
- KLMA 50430 folding -> KLMA 50430 misfolding in the nucleus. KLMA_50430 Misfolding, no gene assigned.
- KLMA 50430 misfolding -> KLMA 50430 subunit in the nucleus. KLMA_50430 Misfolding, no gene assigned.
- KLMA 50445 peptide -> KLMA 50445 folding in the nucleus. KLMA_50445 folding into n, no gene assigned.
- KLMA 50445 folding -> KLMA 50445 misfolding in the nucleus. KLMA_50445 Misfolding, no gene assigned.
- KLMA 50445 misfolding -> KLMA 50445 subunit in the nucleus. KLMA_50445 Misfolding, no gene assigned.
- KLMA 50487 peptide -> KLMA 50487 folding in the nucleus. KLMA_50487 folding into n, no gene assigned.
- KLMA 50487 folding -> KLMA 50487 misfolding in the nucleus. KLMA_50487 Misfolding, no gene assigned.
- KLMA 50487 misfolding -> KLMA 50487 subunit in the nucleus. KLMA_50487 Misfolding, no gene assigned.
- KLMA 50559 peptide -> KLMA 50559 folding in the nucleus. KLMA_50559 folding into n, no gene assigned.
- KLMA 50559 folding -> KLMA 50559 misfolding in the nucleus. KLMA_50559 Misfolding, no gene assigned.
- KLMA 50559 misfolding -> KLMA 50559 subunit in the nucleus. KLMA_50559 Misfolding, no gene assigned.
- KLMA 60062 peptide -> KLMA 60062 folding in the nucleus. KLMA_60062 folding into n, no gene assigned.
- KLMA 60062 folding -> KLMA 60062 misfolding in the nucleus. KLMA_60062 Misfolding, no gene assigned.
- KLMA 60062 misfolding -> KLMA 60062 subunit in the nucleus. KLMA_60062 Misfolding, no gene assigned.
- KLMA 60122 peptide -> KLMA 60122 folding in the nucleus. KLMA_60122 folding into n, no gene assigned.
- KLMA 60122 folding -> KLMA 60122 misfolding in the nucleus. KLMA_60122 Misfolding, no gene assigned.
- KLMA 60122 misfolding -> KLMA 60122 subunit in the nucleus. KLMA_60122 Misfolding, no gene assigned.
- KLMA 60136 peptide -> KLMA 60136 folding in the nucleus. KLMA_60136 folding into n, no gene assigned.
- KLMA 60136 folding -> KLMA 60136 misfolding in the nucleus. KLMA_60136 Misfolding, no gene assigned.
- KLMA 60136 misfolding -> KLMA 60136 subunit in the nucleus. KLMA_60136 Misfolding, no gene assigned.
- KLMA 60153 peptide -> KLMA 60153 folding in the nucleus. KLMA_60153 folding into n, no gene assigned.
- KLMA 60153 folding -> KLMA 60153 misfolding in the nucleus. KLMA_60153 Misfolding, no gene assigned.
- KLMA 60153 misfolding -> KLMA 60153 subunit in the nucleus. KLMA_60153 Misfolding, no gene assigned.
- KLMA 60172 peptide -> KLMA 60172 folding in the nucleus. KLMA_60172 folding into n, no gene assigned.
- KLMA 60172 folding -> KLMA 60172 misfolding in the nucleus. KLMA_60172 Misfolding, no gene assigned.
- KLMA 60172 misfolding -> KLMA 60172 subunit in the nucleus. KLMA_60172 Misfolding, no gene assigned.
- KLMA 60179 peptide -> KLMA 60179 folding in the nucleus. KLMA_60179 folding into n, no gene assigned.
- KLMA 60179 folding -> KLMA 60179 misfolding in the nucleus. KLMA_60179 Misfolding, no gene assigned.
- KLMA 60179 misfolding -> KLMA 60179 subunit in the nucleus. KLMA_60179 Misfolding, no gene assigned.
- KLMA 60197 peptide -> KLMA 60197 folding in the nucleus. KLMA_60197 folding into n, no gene assigned.
- KLMA 60197 folding -> KLMA 60197 misfolding in the nucleus. KLMA_60197 Misfolding, no gene assigned.
- KLMA 60197 misfolding -> KLMA 60197 subunit in the nucleus. KLMA_60197 Misfolding, no gene assigned.
- KLMA 60232 peptide -> KLMA 60232 folding in the nucleus. KLMA_60232 folding into n, no gene assigned.
- KLMA 60232 folding -> KLMA 60232 misfolding in the nucleus. KLMA_60232 Misfolding, no gene assigned.
- KLMA 60232 misfolding -> KLMA 60232 subunit in the nucleus. KLMA_60232 Misfolding, no gene assigned.
- KLMA 60277 peptide -> KLMA 60277 folding in the nucleus. KLMA_60277 folding into n, no gene assigned.
- KLMA 60277 folding -> KLMA 60277 misfolding in the nucleus. KLMA_60277 Misfolding, no gene assigned.
- KLMA 60277 misfolding -> KLMA 60277 subunit in the nucleus. KLMA_60277 Misfolding, no gene assigned.
- KLMA 60396 peptide -> KLMA 60396 folding in the nucleus. KLMA_60396 folding into n, no gene assigned.
- KLMA 60396 folding -> KLMA 60396 misfolding in the nucleus. KLMA_60396 Misfolding, no gene assigned.
- KLMA 60396 misfolding -> KLMA 60396 subunit in the nucleus. KLMA_60396 Misfolding, no gene assigned.
- KLMA 70039 peptide -> KLMA 70039 folding in the nucleus. KLMA_70039 folding into n, no gene assigned.
- KLMA 70039 folding -> KLMA 70039 misfolding in the nucleus. KLMA_70039 Misfolding, no gene assigned.
- KLMA 70039 misfolding -> KLMA 70039 subunit in the nucleus. KLMA_70039 Misfolding, no gene assigned.
- KLMA 70047 peptide -> KLMA 70047 folding in the nucleus. KLMA_70047 folding into n, no gene assigned.
- KLMA 70047 folding -> KLMA 70047 misfolding in the nucleus. KLMA_70047 Misfolding, no gene assigned.
- KLMA 70047 misfolding -> KLMA 70047 subunit in the nucleus. KLMA_70047 Misfolding, no gene assigned.
- KLMA_70068_misf -> KLMA_70068_misf_G1 in the endoplasmic reticulum. KLMA_70068_ERAD2B, no gene assigned.
- KLMA_70068_misf_G1 -> KLMA_70068_misf_G2 in the endoplasmic reticulum. KLMA_70068_ER no real function3, no gene assigned.
- KLMA_70068_misf_G2 -> KLMA_70068_misf_G3 in the endoplasmic reticulum. KLMA_70068_ER no real function4, no gene assigned.
- KLMA_70068_misf_G3 -> KLMA_70068_misf_G4 in the endoplasmic reticulum. KLMA 70068 GPImisfoldII, no gene assigned.
- KLMA_70068_misf_G4 -> KLMA_70068_misf_G5 in the endoplasmic reticulum. KLMA_70068_Survaliancecplx formation of misfoled protein_Yos9p_Hrd3p_Hrd1p_Usa1p_Der1p, no gene assigned.
- KLMA 70068 misf G6 -> KLMA 70068 misfolding in the cytoplasm. KLMA 70068 ERAD sec Dsk2p Rad23p Uba1p complex, no gene assigned.
- KLMA 70068 misfolding -> KLMA 70068 subunit in the cytoplasm. KLMA_70068_degradation_misfolding_c, no gene assigned.
- 68 ATP + 68 H2O + KLMA 70068 subunit -> 68 H+ + 68 ADP + 68 phosphate + 6 L-glycine + 6 L-serine + 2 L-glutamate + 2 L-glutamine + 2 L-aspartate + L-alanine + 3 L-asparagine + 7 L-arginine + L-cysteine + L-tryptophan + L-methionine + 2 L-leucine + L-valine + 4 L-isoleucine + 5 L-lysine + L-proline + 2 L-histidine + 3 L-phenylalanine + 4 L-tyrosine in the cytoplasm. r_KLMA_70068_subunit_degradation, no gene assigned.
- KLMA_70068_misf -> KLMA_70068_misf2 in the endoplasmic reticulum. KLMA_70068_cycle_accumulation, no gene assigned.
- KLMA_70068[Golgi] -> KLMA 70068 mature[Golgi] in the Golgi. KLMA_70068 Mature, no gene assigned.
- KLMA 70197 peptide -> KLMA 70197 folding in the nucleus. KLMA_70197 folding into n, no gene assigned.
- KLMA 70197 folding -> KLMA 70197 misfolding in the nucleus. KLMA_70197 Misfolding, no gene assigned.
- KLMA 70197 misfolding -> KLMA 70197 subunit in the nucleus. KLMA_70197 Misfolding, no gene assigned.
- KLMA 70235 peptide -> KLMA 70235 folding in the nucleus. KLMA_70235 folding into n, no gene assigned.
- KLMA 70235 folding -> KLMA 70235 misfolding in the nucleus. KLMA_70235 Misfolding, no gene assigned.
- KLMA 70235 misfolding -> KLMA 70235 subunit in the nucleus. KLMA_70235 Misfolding, no gene assigned.
- KLMA 70238 peptide -> KLMA 70238 folding in the nucleus. KLMA_70238 folding into n, no gene assigned.
- KLMA 70238 folding -> KLMA 70238 misfolding in the nucleus. KLMA_70238 Misfolding, no gene assigned.
- KLMA 70238 misfolding -> KLMA 70238 subunit in the nucleus. KLMA_70238 Misfolding, no gene assigned.
- KLMA 70282 peptide -> KLMA 70282 folding in the nucleus. KLMA_70282 folding into n, no gene assigned.
- KLMA 70282 folding -> KLMA 70282 misfolding in the nucleus. KLMA_70282 Misfolding, no gene assigned.
- KLMA 70282 misfolding -> KLMA 70282 subunit in the nucleus. KLMA_70282 Misfolding, no gene assigned.
- KLMA 70284 peptide -> KLMA 70284 folding in the nucleus. KLMA_70284 folding into n, no gene assigned.
- KLMA 70284 folding -> KLMA 70284 misfolding in the nucleus. KLMA_70284 Misfolding, no gene assigned.
- KLMA 70284 misfolding -> KLMA 70284 subunit in the nucleus. KLMA_70284 Misfolding, no gene assigned.
- KLMA 70290 peptide -> KLMA 70290 folding in the nucleus. KLMA_70290 folding into n, no gene assigned.
- KLMA 70290 folding -> KLMA 70290 misfolding in the nucleus. KLMA_70290 Misfolding, no gene assigned.
- KLMA 70290 misfolding -> KLMA 70290 subunit in the nucleus. KLMA_70290 Misfolding, no gene assigned.
- KLMA 70362 peptide -> KLMA 70362 folding in the nucleus. KLMA_70362 folding into n, no gene assigned.
- KLMA 70362 folding -> KLMA 70362 misfolding in the nucleus. KLMA_70362 Misfolding, no gene assigned.
- KLMA 70362 misfolding -> KLMA 70362 subunit in the nucleus. KLMA_70362 Misfolding, no gene assigned.
- KLMA 70380 peptide -> KLMA 70380 folding in the nucleus. KLMA_70380 folding into n, no gene assigned.
- KLMA 70380 folding -> KLMA 70380 misfolding in the nucleus. KLMA_70380 Misfolding, no gene assigned.
- KLMA 70380 misfolding -> KLMA 70380 subunit in the nucleus. KLMA_70380 Misfolding, no gene assigned.
- KLMA 70414 peptide -> KLMA 70414 folding in the nucleus. KLMA_70414 folding into n, no gene assigned.
- KLMA 70414 folding -> KLMA 70414 misfolding in the nucleus. KLMA_70414 Misfolding, no gene assigned.
- KLMA 70414 misfolding -> KLMA 70414 subunit in the nucleus. KLMA_70414 Misfolding, no gene assigned.
- KLMA 70415 peptide -> KLMA 70415 folding in the nucleus. KLMA_70415 folding into n, no gene assigned.
- KLMA 70415 folding -> KLMA 70415 misfolding in the nucleus. KLMA_70415 Misfolding, no gene assigned.
- KLMA 70415 misfolding -> KLMA 70415 subunit in the nucleus. KLMA_70415 Misfolding, no gene assigned.
- KLMA 70417 peptide -> KLMA 70417 folding in the nucleus. KLMA_70417 folding into n, no gene assigned.
- KLMA 70417 folding -> KLMA 70417 misfolding in the nucleus. KLMA_70417 Misfolding, no gene assigned.
- KLMA 70417 misfolding -> KLMA 70417 subunit in the nucleus. KLMA_70417 Misfolding, no gene assigned.
- KLMA 70445 peptide -> KLMA 70445 folding in the nucleus. KLMA_70445 folding into n, no gene assigned.
- KLMA 70445 folding -> KLMA 70445 misfolding in the nucleus. KLMA_70445 Misfolding, no gene assigned.
- KLMA 70445 misfolding -> KLMA 70445 subunit in the nucleus. KLMA_70445 Misfolding, no gene assigned.
- KLMA 70449 peptide -> KLMA 70449 folding in the nucleus. KLMA_70449 folding into n, no gene assigned.
- KLMA 70449 folding -> KLMA 70449 misfolding in the nucleus. KLMA_70449 Misfolding, no gene assigned.
- KLMA 70449 misfolding -> KLMA 70449 subunit in the nucleus. KLMA_70449 Misfolding, no gene assigned.
- KLMA 80023 peptide -> KLMA 80023 folding in the nucleus. KLMA_80023 folding into n, no gene assigned.
- KLMA 80023 folding -> KLMA 80023 misfolding in the nucleus. KLMA_80023 Misfolding, no gene assigned.
- KLMA 80023 misfolding -> KLMA 80023 subunit in the nucleus. KLMA_80023 Misfolding, no gene assigned.
- KLMA 80030 peptide -> KLMA 80030 folding in the nucleus. KLMA_80030 folding into n, no gene assigned.
- KLMA 80030 folding -> KLMA 80030 misfolding in the nucleus. KLMA_80030 Misfolding, no gene assigned.
- KLMA 80030 misfolding -> KLMA 80030 subunit in the nucleus. KLMA_80030 Misfolding, no gene assigned.
- KLMA 80126 peptide -> KLMA 80126 folding in the nucleus. KLMA_80126 folding into n, no gene assigned.
- KLMA 80126 folding -> KLMA 80126 misfolding in the nucleus. KLMA_80126 Misfolding, no gene assigned.
- KLMA 80126 misfolding -> KLMA 80126 subunit in the nucleus. KLMA_80126 Misfolding, no gene assigned.
- KLMA 80170 peptide -> KLMA 80170 folding in the nucleus. KLMA_80170 folding into n, no gene assigned.
- KLMA 80170 folding -> KLMA 80170 misfolding in the nucleus. KLMA_80170 Misfolding, no gene assigned.
- KLMA 80170 misfolding -> KLMA 80170 subunit in the nucleus. KLMA_80170 Misfolding, no gene assigned.
- KLMA 80194 peptide -> KLMA 80194 folding in the nucleus. KLMA_80194 folding into n, no gene assigned.
- KLMA 80194 folding -> KLMA 80194 misfolding in the nucleus. KLMA_80194 Misfolding, no gene assigned.
- KLMA 80194 misfolding -> KLMA 80194 subunit in the nucleus. KLMA_80194 Misfolding, no gene assigned.
- KLMA 80272 peptide -> KLMA 80272 folding in the nucleus. KLMA_80272 folding into n, no gene assigned.
- KLMA 80272 folding -> KLMA 80272 misfolding in the nucleus. KLMA_80272 Misfolding, no gene assigned.
- KLMA 80272 misfolding -> KLMA 80272 subunit in the nucleus. KLMA_80272 Misfolding, no gene assigned.
- KLMA 80399 peptide -> KLMA 80399 folding in the nucleus. KLMA_80399 folding into n, no gene assigned.
- KLMA 80399 folding -> KLMA 80399 misfolding in the nucleus. KLMA_80399 Misfolding, no gene assigned.
- KLMA 80399 misfolding -> KLMA 80399 subunit in the nucleus. KLMA_80399 Misfolding, no gene assigned.
- KLMA 80402 peptide -> KLMA 80402 folding in the nucleus. KLMA_80402 folding into n, no gene assigned.
- KLMA 80402 folding -> KLMA 80402 misfolding in the nucleus. KLMA_80402 Misfolding, no gene assigned.
- KLMA 80402 misfolding -> KLMA 80402 subunit in the nucleus. KLMA_80402 Misfolding, no gene assigned.
- 414 ATP + 414 H2O + KLMA 10022 subunit -> 414 H+ + 414 ADP + 414 phosphate + 9 L-glycine + 15 L-serine + 31 L-glutamate + 9 L-glutamine + 17 L-aspartate + 18 L-alanine + 12 L-asparagine + 22 L-arginine + 13 L-threonine + 4 L-cysteine + 4 L-tryptophan + 8 L-methionine + 25 L-leucine + 24 L-valine + 18 L-isoleucine + 45 L-lysine + 18 L-proline + 7 L-histidine + 12 L-phenylalanine + 9 L-tyrosine in the cytoplasm. r_KLMA_10022_subunit_degradation, no gene assigned.
- 1085 ATP + 1085 H2O + KLMA 10031 subunit -> 1085 H+ + 1085 ADP + 1085 phosphate + 41 L-glycine + 45 L-serine + 94 L-glutamate + 29 L-glutamine + 65 L-aspartate + 60 L-alanine + 37 L-asparagine + 41 L-arginine + 31 L-threonine + 6 L-cysteine + 8 L-tryptophan + 17 L-methionine + 71 L-leucine + 43 L-valine + 45 L-isoleucine + 117 L-lysine + 29 L-proline + 14 L-histidine + 27 L-phenylalanine + 16 L-tyrosine in the cytoplasm. r_KLMA_10031_subunit_degradation, no gene assigned.
- 27 ATP + 27 H2O + KLMA 10063 sp -> 27 H+ + 27 ADP + 27 phosphate + L-glycine + 2 L-serine + 2 L-glutamate + L-glutamine + L-aspartate + L-alanine + 2 L-asparagine + 3 L-arginine + L-threonine + L-methionine + 2 L-isoleucine + L-lysine + L-proline + L-phenylalanine + L-tyrosine in the cytoplasm. r_KLMA_10063_SP_degradation, no gene assigned.
- 327 ATP + 327 H2O + KLMA 10085 subunit -> 327 H+ + 327 ADP + 327 phosphate + 13 L-glycine + 22 L-serine + 13 L-glutamate + 8 L-glutamine + 18 L-aspartate + 12 L-alanine + 9 L-asparagine + 12 L-arginine + 11 L-threonine + 7 L-cysteine + L-tryptophan + 6 L-methionine + 29 L-leucine + 24 L-valine + 14 L-isoleucine + 24 L-lysine + 13 L-proline + 5 L-histidine + 7 L-phenylalanine + 5 L-tyrosine in the cytoplasm. r_KLMA_10085_subunit_degradation, no gene assigned.
- 769 ATP + 769 H2O + KLMA 10209 subunit -> 769 H+ + 769 ADP + 769 phosphate + 29 L-glycine + 40 L-serine + 47 L-glutamate + 32 L-glutamine + 38 L-aspartate + 29 L-alanine + 25 L-asparagine + 29 L-arginine + 28 L-threonine + 6 L-cysteine + 5 L-methionine + 69 L-leucine + 36 L-valine + 42 L-isoleucine + 65 L-lysine + 19 L-proline + 12 L-histidine + 26 L-phenylalanine + 16 L-tyrosine in the cytoplasm. r_KLMA_10209_subunit_degradation, no gene assigned.
- 474 ATP + 474 H2O + KLMA 10262 subunit -> 474 H+ + 474 ADP + 474 phosphate + 37 L-glycine + 30 L-serine + 19 L-glutamate + 7 L-glutamine + 20 L-aspartate + 19 L-alanine + 14 L-asparagine + 21 L-arginine + 22 L-threonine + 3 L-cysteine + 5 L-tryptophan + 11 L-methionine + 30 L-leucine + 28 L-valine + 35 L-isoleucine + 24 L-lysine + 14 L-proline + 5 L-histidine + 13 L-phenylalanine + 9 L-tyrosine in the cytoplasm. r_KLMA_10262_subunit_degradation, no gene assigned.
- 448 ATP + 448 H2O + KLMA 10302 subunit -> 448 H+ + 448 ADP + 448 phosphate + 13 L-glycine + 31 L-serine + 53 L-glutamate + 17 L-glutamine + 23 L-aspartate + 13 L-alanine + 13 L-asparagine + 29 L-arginine + 11 L-threonine + L-tryptophan + 13 L-methionine + 15 L-leucine + 8 L-valine + 15 L-isoleucine + 59 L-lysine + 4 L-proline + 7 L-histidine + 15 L-phenylalanine + 6 L-tyrosine in the cytoplasm. r_KLMA_10302_subunit_degradation, no gene assigned.
- 1002 ATP + 1002 H2O + KLMA 10334 subunit -> 1002 H+ + 1002 ADP + 1002 phosphate + 35 L-glycine + 68 L-serine + 83 L-glutamate + 29 L-glutamine + 50 L-aspartate + 61 L-alanine + 34 L-asparagine + 44 L-arginine + 32 L-threonine + 5 L-cysteine + 6 L-tryptophan + 23 L-methionine + 74 L-leucine + 45 L-valine + 32 L-isoleucine + 77 L-lysine + 19 L-proline + 16 L-histidine + 24 L-phenylalanine + 15 L-tyrosine in the cytoplasm. r_KLMA_10334_subunit_degradation, no gene assigned.
- 351 ATP + 351 H2O + KLMA 10349 subunit -> 351 H+ + 351 ADP + 351 phosphate + 10 L-glycine + 17 L-serine + 19 L-glutamate + 10 L-glutamine + 18 L-aspartate + 13 L-alanine + 13 L-asparagine + 10 L-arginine + 11 L-threonine + 6 L-cysteine + 2 L-tryptophan + 7 L-methionine + 26 L-leucine + 19 L-valine + 21 L-isoleucine + 36 L-lysine + 12 L-proline + 7 L-histidine + 8 L-phenylalanine + 6 L-tyrosine in the cytoplasm. r_KLMA_10349_subunit_degradation, no gene assigned.
- 539 ATP + 539 H2O + KLMA 10388 subunit -> 539 H+ + 539 ADP + 539 phosphate + 12 L-glycine + 29 L-serine + 78 L-glutamate + 20 L-glutamine + 31 L-aspartate + 35 L-alanine + 11 L-asparagine + 25 L-arginine + 11 L-threonine + L-tryptophan + 8 L-methionine + 26 L-leucine + 20 L-valine + 8 L-isoleucine + 67 L-lysine + 12 L-proline + 5 L-histidine + 10 L-phenylalanine + 7 L-tyrosine in the cytoplasm. r_KLMA_10388_subunit_degradation, no gene assigned.
- 334 ATP + 334 H2O + KLMA 10405 subunit -> 334 H+ + 334 ADP + 334 phosphate + 8 L-glycine + 23 L-serine + 37 L-glutamate + 15 L-glutamine + 22 L-aspartate + 19 L-alanine + 8 L-asparagine + 20 L-arginine + 8 L-threonine + L-tryptophan + 4 L-methionine + 21 L-leucine + 15 L-valine + 6 L-isoleucine + 33 L-lysine + 8 L-proline + 3 L-histidine + 7 L-phenylalanine in the cytoplasm. r_KLMA_10405_subunit_degradation, no gene assigned.
- 392 ATP + 392 H2O + KLMA 10418 subunit -> 392 H+ + 392 ADP + 392 phosphate + 15 L-glycine + 17 L-serine + 25 L-glutamate + 16 L-glutamine + 22 L-aspartate + 16 L-alanine + 12 L-asparagine + 14 L-arginine + 11 L-threonine + 10 L-methionine + 26 L-leucine + 19 L-valine + 15 L-isoleucine + 34 L-lysine + 14 L-proline + 7 L-histidine + 19 L-phenylalanine + 11 L-tyrosine in the cytoplasm. r_KLMA_10418_subunit_degradation, no gene assigned.
- 664 ATP + 664 H2O + KLMA 10484 subunit -> 664 H+ + 664 ADP + 664 phosphate + 33 L-glycine + 32 L-serine + 31 L-glutamate + 19 L-glutamine + 29 L-aspartate + 39 L-alanine + 24 L-asparagine + 27 L-arginine + 30 L-threonine + 4 L-cysteine + L-tryptophan + 11 L-methionine + 51 L-leucine + 32 L-valine + 32 L-isoleucine + 50 L-lysine + 22 L-proline + 7 L-histidine + 24 L-phenylalanine + 14 L-tyrosine in the cytoplasm. r_KLMA_10484_subunit_degradation, no gene assigned.
- 163 ATP + 163 H2O + KLMA 10721 subunit -> 163 H+ + 163 ADP + 163 phosphate + 4 L-glycine + 9 L-serine + 6 L-glutamate + 6 L-glutamine + 6 L-aspartate + 17 L-alanine + 6 L-asparagine + 5 L-arginine + 6 L-threonine + 3 L-cysteine + 4 L-methionine + 13 L-leucine + 8 L-valine + 12 L-isoleucine + 8 L-lysine + 8 L-proline + L-histidine + 3 L-phenylalanine + 2 L-tyrosine in the cytoplasm. r_KLMA_10721_subunit_degradation, no gene assigned.
- 835 ATP + 835 H2O + KLMA 10791 subunit -> 835 H+ + 835 ADP + 835 phosphate + 32 L-glycine + 30 L-serine + 53 L-glutamate + 24 L-glutamine + 47 L-aspartate + 46 L-alanine + 29 L-asparagine + 50 L-arginine + 30 L-threonine + 6 L-cysteine + 3 L-tryptophan + 23 L-methionine + 55 L-leucine + 38 L-valine + 37 L-isoleucine + 57 L-lysine + 27 L-proline + 13 L-histidine + 23 L-phenylalanine + 21 L-tyrosine in the cytoplasm. r_KLMA_10791_subunit_degradation, no gene assigned.
- 158 ATP + 158 H2O + KLMA 20051 subunit -> 158 H+ + 158 ADP + 158 phosphate + 3 L-glycine + 9 L-serine + 19 L-glutamate + 4 L-glutamine + 2 L-aspartate + 10 L-alanine + 3 L-asparagine + 15 L-arginine + 3 L-threonine + 2 L-tryptophan + 3 L-methionine + 9 L-leucine + 7 L-valine + 3 L-isoleucine + 26 L-lysine + 2 L-proline + L-histidine + L-phenylalanine + L-tyrosine in the cytoplasm. r_KLMA_20051_subunit_degradation, no gene assigned.
- 1073 ATP + 1073 H2O + KLMA 20126 subunit -> 1073 H+ + 1073 ADP + 1073 phosphate + 51 L-glycine + 57 L-serine + 63 L-glutamate + 32 L-glutamine + 59 L-aspartate + 56 L-alanine + 33 L-asparagine + 35 L-arginine + 55 L-threonine + 12 L-cysteine + 14 L-tryptophan + 15 L-methionine + 84 L-leucine + 68 L-valine + 46 L-isoleucine + 48 L-lysine + 27 L-proline + 18 L-histidine + 29 L-phenylalanine + 25 L-tyrosine in the cytoplasm. r_KLMA_20126_subunit_degradation, no gene assigned.
- 253 ATP + 253 H2O + KLMA 20128 subunit -> 253 H+ + 253 ADP + 253 phosphate + 15 L-glycine + 21 L-serine + 16 L-glutamate + 13 L-glutamine + 22 L-aspartate + 10 L-alanine + 8 L-asparagine + 9 L-arginine + 10 L-threonine + 9 L-methionine + 17 L-leucine + 16 L-valine + 3 L-isoleucine + 17 L-lysine + 2 L-proline + 2 L-histidine + 4 L-phenylalanine + 2 L-tyrosine in the cytoplasm. r_KLMA_20128_subunit_degradation, no gene assigned.